Amino sugar and nucleotide sugar metabolism in Syntrophus aciditrophicus (strain SB)
Subsystem of Path2Models BMID000000140241, a genome-scale metabolic model of Syntrophus aciditrophicus (strain SB). It holds 39 reactions and 61 genes.
The model assigns no subsystems; reactions are grouped by the KEGG pathway of their KEGG reaction, so a group may be only a fragment of its pathway. Arrows are two-way because the pipeline did not curate directions.

1. GDP-L-fucose:NADP+ 4-oxidoreductase (3,5-epimerizing), EC 1.1.1.271
   H(+) + GDP-4-dehydro-6-deoxy-alpha-D-mannose(2-) + NADPH <-> GDP-beta-L-fucose(2-) + NADP(+)  (intracellular)
   Genes: SYN_00585 or MetaCyc_GHXT_2399_MONOMER

2. UDP-N-acetylmuramate:NADP+ oxidoreductase, EC 1.1.1.158
   H(+) + UDP-N-acetyl-3-O-(1-carboxylatovinyl)-alpha-D-glucosamine + NADPH <-> NADP(+) + UDP-N-acetyl-alpha-D-muramate  (intracellular)
   Genes: SYN_01748 or MetaCyc_GHXT_697_MONOMER

3. UDP-N-acetylmuramate:NADP+ oxidoreductase, EC 1.1.1.158
   H(+) + NADH(2-) + UDP-N-acetyl-3-O-(1-carboxylatovinyl)-alpha-D-glucosamine <-> UDP-N-acetyl-alpha-D-muramate + NAD(+)  (intracellular)
   Genes: SYN_01748

4. UDP-glucose:NAD+ 6-oxidoreductase, EC 1.1.1.22
   H2O + UDP-D-glucose(2-) + 2 NAD(+) <-> 3 H(+) + 2 NADH(2-) + UDP-alpha-D-glucuronate(3-)  (intracellular)
   Genes: SYN_00532 or MetaCyc_GHXT_414_MONOMER or MetaCyc_GHXT_657_MONOMER or MetaCyc_GHXT_2655_MONOMER

5. R06894, EC 1.1.1.-
   H2O + 2 NAD(+) + UDP-N-acetyl-alpha-D-galactosamine <-> 2 H(+) + H(+) + 2 NADH(2-) + UDP-N-2-acetamido-2-deoxy-alpha-D-glucuronate  (intracellular)
   Genes: SYN_01113

6. UDP-glucuronate 4-epimerase, EC 5.1.3.6
   UDP-alpha-D-galacturonate <-> UDP-alpha-D-glucuronate(3-)  (intracellular)
   Genes: SYN_01112

7. UDP-D-glucuronate carboxy-lyase (UDP-D-xylose-forming), EC 4.1.1.35
   H(+) + UDP-alpha-D-glucuronate(3-) <-> CO(2) + UDP-alpha-D-xylose  (intracellular)
   Genes: MetaCyc_GHXT_658_MONOMER

8. GDP-mannose 4,6-hydro-lyase (GDP-4-dehydro-6-deoxy-D-mannose-forming), EC 4.2.1.47
   H2O + GDP-4-dehydro-6-deoxy-alpha-D-mannose(2-) <-> GDP-alpha-D-mannose  (intracellular)
   Genes: SYN_00584 or MetaCyc_GHXT_2398_MONOMER

9. GTP:alpha-D-mannose-1-phosphate guanylyltransferase, EC 2.7.7.13
   H(+) + GTP + alpha-D-mannose 1-phosphate(2-) <-> diphosphate(3-) + GDP-alpha-D-mannose  (intracellular)
   Genes: SYN_01031 or SYN_02903 or SYN_03119 or MetaCyc_GHXT_408_MONOMER

10. GDP:D-mannose-1-phosphate guanylyltransferase, EC 2.7.7.22
   H(+) + GDP-alpha-D-mannose + phosphate <-> H(+) + GDP(2-) + alpha-D-mannose 1-phosphate(2-)  (intracellular)
   Genes: SYN_01031 or SYN_02903 or SYN_03119 or MetaCyc_GHXT_1150_MONOMER

11. D-mannose 6-phosphate 1,6-phosphomutase, EC 5.4.2.8
   alpha-D-mannose 1-phosphate(2-) <-> D-mannopyranose 6-phosphate(2-)  (intracellular)
   Genes: SYN_00938 or MetaCyc_GHXT_1249_MONOMER

12. Protein-N(pai)-phosphohistidine:sugar N(pai)-phosphotransferase, EC 2.7.1.69
   2 H(+) + D-mannopyranose 6-phosphate(2-) + Protein histidine <-> D-mannopyranose + Protein N(pi)-phospho-L-histidine  (intracellular)
   Genes: SYN_01727 or SYN_02844 or SYN_02845 or SYN_02846

13. ATP:D-mannose 6-phosphotransferase, EC 2.7.1.1, 2.7.1.7
   H(+) + D-mannopyranose 6-phosphate(2-) + ADP <-> D-mannopyranose + ATP  (intracellular)
   Genes: SYN_01727 or SYN_02844 or SYN_02845 or SYN_02846

14. D-mannose-6-phosphate aldose-ketose-isomerase, EC 5.3.1.8
   beta-D-fructofuranose 6-phosphate(2-) <-> D-mannopyranose 6-phosphate(2-)  (intracellular)
   Genes: SYN_01359 or SYN_03119 or MetaCyc_GHXT_1185_MONOMER or MetaCyc_GHXT_1134_MONOMER

15. CTP:alpha-D-glucose-1-phosphate cytidylyltransferase, EC 2.7.7.33
   H(+) + diphosphate(3-) + CDP-D-glucose(2-) <-> H(+) + CTP(3-) + alpha-D-glucose 1-phosphate(2-)  (intracellular)
   Genes: SYN_02649 or MetaCyc_GHXT_2681_MONOMER

16. CTP:pseudaminate cytidylyltransferase, EC 2.7.7.81, 2.7.7.-
   H(+) + diphosphate(3-) + CMP-pseudaminate <-> pseudaminate + CTP(3-)  (intracellular)

17. phosphoenolpyruvate:2,4-bis(acetylamino)-2,4,6-trideoxy-beta-L-altropyranose transferase (phosphate-hydrolysing, 2,7-acetylamino-transfering, 2-carboxy-2-oxoethyl-forming), EC 2.5.1.97
   H2O + 2,4-diacetamido-2,4,6-trideoxy-beta-L-altrose + phosphoenolpyruvate <-> pseudaminate + phosphate  (intracellular)

18. alpha-D-Glucose 1-phosphate 1,6-phosphomutase, EC 5.4.2.10, 5.4.2.2, 5.4.2.5, 5.4.2.6, 5.4.2.8
   alpha-D-glucose 6-phosphate(2-) <-> alpha-D-glucose 1-phosphate(2-)  (intracellular)
   Genes: SYN_00938 or SYN_01343 or MetaCyc_GHXT_1292_MONOMER

19. UDP-glucose:alpha-D-galactose-1-phosphate uridylyltransferase, EC 2.7.7.12
   alpha-D-galactose 1-phosphate(2-) + UDP-D-glucose(2-) <-> alpha-D-glucose 1-phosphate(2-) + UDP-alpha-D-galactose  (intracellular)

20. UTP:alpha-D-glucose-1-phosphate uridylyltransferase, EC 2.7.7.9
   H(+) + diphosphate(3-) + UDP-D-glucose(2-) <-> H(+) + UTP (3-) + alpha-D-glucose 1-phosphate(2-)  (intracellular)
   Genes: MetaCyc_GHXT_2683_MONOMER

21. ATP:alpha-D-glucose-1-phosphate adenylyltransferase, EC 2.7.7.27
   H(+) + ATP + alpha-D-glucose 1-phosphate(2-) <-> diphosphate(3-) + ADP-D-glucose  (intracellular)
   Genes: MetaCyc_GHXT_408_MONOMER

22. UTP:N-acetyl-alpha-D-glucosamine-1-phosphate uridylyltransferase, EC 2.7.7.23
   H(+) + diphosphate(3-) + UDP-N-acetyl-alpha-D-glucosamine(2-) <-> H(+) + UTP (3-) + N-acetyl-alpha-D-glucosamine 1-phosphate(2-)  (intracellular)
   Genes: SYN_02437 or SYN_02960 or MetaCyc_GHXT_742_MONOMER or MetaCyc_GHXT_773_MONOMER

23. Acetyl-CoA:D-glucosamine-1-phosphate N-acetyltransferase, EC 2.3.1.157
   H(+) + CoA + N-acetyl-alpha-D-glucosamine 1-phosphate(2-) <-> acetyl-CoA(4-) + alpha-D-glucosamine 1-phosphate(1-)  (intracellular)
   Genes: MetaCyc_GHXT_742_MONOMER

24. acetyl-CoA:UDP-4-amino-4,6-dideoxy-N-acetyl-beta-L-altrosamine 4-N-acetyltransferase, EC 2.3.1.202
   H(+) + CoA + UDP-2,4-diacetamido-2,4,6-trideoxy-beta-L-altrose <-> acetyl-CoA(4-) + UDP-4-amino-4,6-dideoxy-N-acetyl-beta-L-altrosamine  (intracellular)

25. UDP-4-amino-4,6-dideoxy-N-acetyl-beta-L-altrosamine:2-oxoglutarate aminotransferase, EC 2.6.1.92
   2-oxoglutarate + UDP-4-amino-4,6-dideoxy-N-acetyl-beta-L-altrosamine <-> UDP-2-acetamido-2,6-dideoxy-beta-L-arabino-hex-4-ulose + L-glutamate  (intracellular)
   Genes: MetaCyc_GHXT_2642_MONOMER

26. UDP-N-acetylglucosamine hydro-lyase (inverting; UDP-2-acetamido-2,6-dideoxy-beta-L-arabino-hexos-4-ulose-forming), EC 4.2.1.115
   UDP-N-acetyl-alpha-D-glucosamine(2-) <-> UDP-2-acetamido-2,6-dideoxy-beta-L-arabino-hex-4-ulose + H2O  (intracellular)
   Genes: MetaCyc_GHXT_2641_MONOMER or MetaCyc_GHXT_2660_MONOMER

27. L-glutamine:D-fructose-6-phosphate isomerase (deaminating), EC 2.6.1.16
   L-glutamine zwitterion + beta-D-fructofuranose 6-phosphate(2-) <-> 2-ammonio-2-deoxy-D-glucopyranose 6-phosphate(1-) + L-glutamate  (intracellular)
   Genes: SYN_02923 or SYN_00042 or SYN_01020 or SYN_02958 or MetaCyc_GHXT_852_MONOMER

28. D-glucosamine-6-phosphate aminohydrolase (ketol isomerizing), EC 3.5.99.6
   H2O + 2-ammonio-2-deoxy-D-glucopyranose 6-phosphate(1-) <-> NH4(+) + beta-D-fructofuranose 6-phosphate(2-)  (intracellular)
   Genes: SYN_02958 or SYN_00042 or SYN_01020 or SYN_02923

29. alpha-D-Glucose 6-phosphate ketol-isomerase, EC 5.3.1.9
   beta-D-fructofuranose 6-phosphate(2-) <-> alpha-D-glucose 6-phosphate(2-)  (intracellular)
   Genes: SYN_02950 or MetaCyc_GHXT_783_MONOMER

30. ATP:alpha-D-glucose 6-phosphotransferase, EC 2.7.1.1, 2.7.1.2
   H(+) + alpha-D-glucose 6-phosphate(2-) + ADP <-> ATP + alpha-D-glucose  (intracellular)
   Genes: SYN_02951

31. Polyphosphate:D-glucose 6-phosphotransferase, EC 2.7.1.63
   an oligophosphate + alpha-D-glucose <-> an oligophosphate + alpha-D-glucose 6-phosphate(2-)  (intracellular)
   Genes: SYN_02951

32. D-Glucosamine 1-phosphate 1,6-phosphomutase, EC 5.4.2.10, 5.4.2.2
   alpha-D-glucosamine 1-phosphate(1-) <-> 2-ammonio-2-deoxy-D-glucopyranose 6-phosphate(1-)  (intracellular)
   Genes: SYN_02959 or MetaCyc_GHXT_774_MONOMER

33. UTP:beta-L-arabinose-1-phosphate uridylyltransferase, EC 2.7.7.37, 2.7.7.64
   H(+) + diphosphate(3-) + UDP-L-arabinose(2-) <-> H(+) + UTP (3-) + beta-L-arabinose 1-phosphate(2-)  (intracellular)
   Genes: MetaCyc_GHXT_833_MONOMER

34. UDP-glucose 4-epimerase, EC 5.1.3.2
   UDP-D-glucose(2-) <-> UDP-alpha-D-galactose  (intracellular)
   Genes: SYN_01125 or SYN_02661 or SYN_02668 or MetaCyc_GHXT_413_MONOMER or MetaCyc_GHXT_2662_MONOMER

35. UDP-N-acetyl-D-glucosamine 2-epimerase, EC 3.2.1.-, 3.2.1.183, 5.1.3.14
   H2O + UDP-N-acetyl-alpha-D-glucosamine(2-) <-> H(+) + UDP + N-acetyl-alpha-D-mannosamine  (intracellular)
   Genes: SYN_02683

36. UDP-N-acetyl-D-glucosamine 2-epimerase, EC 5.1.3.14
   UDP-N-acetyl-alpha-D-glucosamine(2-) <-> UDP-N-acetyl-alpha-D-mannosamine  (intracellular)
   Genes: SYN_02683 or MetaCyc_GHXT_2647_MONOMER

37. Phosphoenolpyruvate:UDP-N-acetyl-D-glucosamine 1-carboxyvinyl-transferase, EC 2.5.1.7
   UDP-N-acetyl-alpha-D-glucosamine(2-) + phosphoenolpyruvate <-> UDP-N-acetyl-3-O-(1-carboxylatovinyl)-alpha-D-glucosamine + phosphate  (intracellular)
   Genes: SYN_01793 or MetaCyc_GHXT_2731_MONOMER

38. CDPglucose 4,6-hydro-lyase, EC 4.2.1.45
   CDP-4-dehydro-6-deoxy-D-glucose(2-) + H2O <-> CDP-D-glucose(2-)  (intracellular)
   Genes: SYN_02648 or MetaCyc_GHXT_2682_MONOMER

39. UDP-2,4-bis(acetamido)-2,4,6-trideoxy-beta-L-altropyranose hydrolase, EC 3.6.1.57
   H2O + UDP-2,4-diacetamido-2,4,6-trideoxy-beta-L-altrose <-> H(+) + UDP + 2,4-diacetamido-2,4,6-trideoxy-beta-L-altrose  (intracellular)

Genes: SYN_02950, MetaCyc_GHXT_783_MONOMER, SYN_00938, SYN_01343, MetaCyc_GHXT_1292_MONOMER, SYN_02951, SYN_00532, MetaCyc_GHXT_414_MONOMER, MetaCyc_GHXT_657_MONOMER, MetaCyc_GHXT_2655_MONOMER, SYN_01727, SYN_02844, SYN_02845, SYN_02846, SYN_01359, SYN_03119, MetaCyc_GHXT_1185_MONOMER, MetaCyc_GHXT_1134_MONOMER, MetaCyc_GHXT_1249_MONOMER, SYN_00585, MetaCyc_GHXT_2399_MONOMER, SYN_00584, MetaCyc_GHXT_2398_MONOMER, SYN_01031, SYN_02903, MetaCyc_GHXT_408_MONOMER, SYN_01125, SYN_02661, SYN_02668, MetaCyc_GHXT_413_MONOMER, MetaCyc_GHXT_2662_MONOMER, SYN_02923, SYN_00042, SYN_01020, SYN_02958, MetaCyc_GHXT_852_MONOMER, SYN_02649, MetaCyc_GHXT_2681_MONOMER, SYN_01112, SYN_02437, SYN_02960, MetaCyc_GHXT_742_MONOMER, MetaCyc_GHXT_773_MONOMER, SYN_02683, SYN_02959, MetaCyc_GHXT_774_MONOMER, MetaCyc_GHXT_2647_MONOMER, SYN_01793, MetaCyc_GHXT_2731_MONOMER, SYN_01748, MetaCyc_GHXT_697_MONOMER, SYN_02648, MetaCyc_GHXT_2682_MONOMER, SYN_01113, MetaCyc_GHXT_1150_MONOMER, MetaCyc_GHXT_833_MONOMER, MetaCyc_GHXT_2642_MONOMER, MetaCyc_GHXT_2641_MONOMER, MetaCyc_GHXT_2660_MONOMER, MetaCyc_GHXT_658_MONOMER, MetaCyc_GHXT_2683_MONOMER